One subsystem of SRR9274659.asm1 (Gibbons-Lab/2021_microbiome_course_data), a genome-scale metabolic model of an organism or community that the file does not name: 4 reactions and 6 genes.
The model file names no subsystems; reactions are grouped by the subsystem or pathway that their identifiers have in BiGG, VMH, KEGG or MetaCyc, so a group may be only a fragment of its pathway.

1. Acyl CoA dehydrogenase  decanoyl CoA, EC 1.3.99.3
   Decanoyl CoA + NAD+ ⇌ Trans-Dec-2-enoyl-CoA + H+ + NADH  (cytosol)
   Genes: k141_6_29
   MetaNetX MNXR95312

2. Acyl CoA dehydrogenase  dodecanoyl CoA
   Dodecanoyl CoA n C120CoA + NAD+ ⇌ H+ + NADH + Trans Dodec 2 enoyl CoA  (cytosol)
   Genes: k141_6_29
   MetaNetX MNXR95314

3. Acyl-CoA dehydrogenase (hexadecanoyl-CoA)
   NAD+ + Palmitoyl-CoA (n-C16:0CoA) ⇌ H+ + Trans-Hexadec-2-enoyl-CoA + NADH  (cytosol)
   Genes: k141_6_29
   Rhea 46072, 46073; MetaNetX MNXR95316

4. B-ketoacyl synthetase (n-C14:0), EC 2.3.1.41
   Acetyl-CoA + 17 H+ + 6 Malonyl CoA + 12 NADPH → 6 CO2 + 7 CoA + 5 H2O + 12 NADP+ + Tetradecanoate (n-C14:0)  (cytosol)
   Genes: (k141_24_134 and k141_35_15 and k141_38_236 and k141_9_127) or (k141_24_134 and k141_29_137 and k141_35_15 and k141_38_236 and k141_9_127)
   MetaNetX MNXR100917

Genes: k141_6_29, k141_24_134, k141_35_15, k141_38_236, k141_9_127, k141_29_137

Subsystem: Lipids